One subsystem of 1236608.7 (emmamglass/Bacterial_Pathogens_GENRE_Database), a genome-scale metabolic model of Moraxella catarrhalis BBH18: 4 reactions and 6 genes.
The model file names no subsystems; reactions are grouped by the subsystem or pathway that their identifiers have in BiGG, VMH, KEGG or MetaCyc, so a group may be only a fragment of its pathway.
Identifiers like mct:MCR_0884 are KEGG genes, often of other species, which seem to stand in for this genome's matching genes.

1. 3-Fumarylpyruvate Fumarylhydrolase, EC 3.7.1.-, 3.7.1.20, 3.7.1.5
   3-Fumarylpyruvate + H2O -> Pyruvate + Fumarate + H+  (cytosol)
   Genes: mct:MCR_0884

2. 3,4-Dihydroxyphenylglycolaldehyde Reductase, EC 1.1.1.1
   3,4-Dihydroxymandelaldehyde + NADH + H+ <-> 3,4-Dihydroxyphenylethyleneglycol + NAD  (cytosol)
   Genes: bmu:Bmul_5179 or mct:MCR_0444 or ptb:DER53_04130

3. Maleylacetoacetate Isomerase, Nucleus, EC 5.2.1.2
   4-Maleylacetoacetate <-> Fumarylacetoacetate  (cytosol)
   Genes: mct:MCR_1133

4. 4-Fumarylacetoacetate fumarylhydrola, EC 3.7.1.2
   Fumarylacetoacetate + H2O -> Acetoacetate + H+ + Fumarate  (cytosol)
   Genes: mct:MCR_0809

Genes: mct:MCR_0884, mct:MCR_0809, bmu:Bmul_5179, mct:MCR_0444, ptb:DER53_04130, mct:MCR_1133

Subsystem: Tyrosine metabolism